De Novo Triacylglycerol Biosynthesis TG(i-24:0/13:0/i-22:0) (SMP0165773, PW167442)

Organism: Bos taurus
Category: Metabolite Pathway / Metabolic
Propagated by homology from SMP0042536

Summary:
A triglyceride (TG, triacylglycerol, TAG, or triacylglyceride) is an ester derived from glycerol and three fatty acids. Triglycerides are the main constituents of body fat in humans and other animals, as well as vegetable fat. They are also present in the blood to enable the bidirectional transference of adipose fat and blood glucose from the liver, and are a major component of human skin oils. (Wikipedia) De novo biosynthesis of triglycerides is also known as the phosphatidic acid pathway, and it is mainly associated with the liver and adipose tissue. All membrane-localized enzymes are coloured dark green in the image. First, dihydroxyacetone phosphate (or glycerone phosphate) from glycolysis is used by the cytosolic enzyme glycerol-3-phosphate dehydrogenase [NAD(+)] to synthesize sn-glycerol 3-phosphate. Second, the mitochondrial outer membrane enzyme glycerol-3-phosphate acyltransferase esterifies an acyl-group to the sn-1 position of sn-glycerol 3-phosphate to form 1-acyl-sn-glycerol 3-phosphate (lysophosphatidic acid or LPA). The next three steps are localized to the endoplasmic reticulum membrane. The enzyme 1-acyl-sn-glycerol-3-phosphate acyltransferase converts LPA into phosphatidic acid (1,2-diacyl-sn-glycerol 3-phosphate) by esterifying an acyl-group to the sn-2 position of the glycerol backbone. Next, magnesium-dependent phosphatidate phosphatase catalyzes the conversion of phosphatidic acid into diacylglycerol. Last, the enzyme diacylglycerol O-acyltransferase synthesizes triacylglycerol from diacylglycerol and a fatty acyl-CoA.

Reactions among these elements:
1. Dihydroxyacetone phosphate + NADH => Glycerol 3-phosphate + NAD; enzyme: Glycerol-3-phosphate dehydrogenase [NAD(+)], cytoplasmic (GPD1)
2. Isotetracosanoyl-CoA + Glycerol 3-phosphate => Coenzyme A + LysoPA(i-24:0/0:0); enzyme: Glycerol-3-phosphate acyltransferase (GNPAT)
3. LysoPA(i-24:0/0:0) + Tridecanoyl-CoA => Coenzyme A + PA(i-24:0/13:0); enzyme: 1-Acyl-sn-glycerol-3-phosphate acyltransferase (AGPAT1)
4. PA(i-24:0/13:0) + Water => DG(i-24:0/13:0/0:0) + Phosphate; enzyme: Phosphatidate phosphatase
5. DG(i-24:0/13:0/0:0) + Isodocosanoyl-CoA => TG(i-24:0/13:0/i-22:0) + Coenzyme A; enzyme: Diacylglycerol O-acyltransferase

Proteins:
Glycerol-3-phosphate dehydrogenase [NAD(+)], cytoplasmic (GPD1, Q5EA88)

Metabolites:
Coenzyme A; DG(i-24:0/13:0/0:0); Dihydroxyacetone phosphate; Glycerol 3-phosphate; Hydrogen Ion; Isodocosanoyl-CoA; Isotetracosanoyl-CoA; LysoPA(i-24:0/0:0); NAD; NADH; PA(i-24:0/13:0); Phosphate; TG(i-24:0/13:0/i-22:0); Tridecanoyl-CoA; Water

References:
PMID 16305752, PMID 16276094, PMID 11860120, PMID 19393038, PMID 11827942, PMID 12077321